MetaCyc:GDP-mannose biosynthesis in an organism or community that the file does not name
Subsystem of Model Exported from COBRA Toolbox (emilpaulitz/PCM), a genome-scale metabolic model of an organism or community that the file does not name. It holds 7 reactions and 1 gene.

1. D-mannose-6-phosphate aldose-ketose-isomerase, EC 5.3.1.8
   2 H+, proton + D-Mannose 6-phosphate + 0.44804 prot_standard → D-Fructose 6-phosphate  (chloroplast)
   Rhea 12356, 12357; MetaNetX MNXR191977
   Note: Evidence and GPR from Uniprot or BRENDA

2. D-mannose-6-phosphate aldose-ketose-isomerase (reversible), EC 5.3.1.8
   D-Fructose 6-phosphate + 0.44804 prot_standard → 2 H+, proton + D-Mannose 6-phosphate  (chloroplast)
   Rhea 12356, 12357; MetaNetX MNXR191977
   Note: Evidence and GPR from Uniprot or BRENDA

3. GTP:alpha-D-mannose-1-phosphate guanylyltransferase, EC 2.7.7.13
   H+, proton + D-Mannose 1-phosphate + Guanosine triphosphate + 0.44804 prot_standard → Diphosphate, Pyrophosphate + GDP-mannose  (chloroplast)
   Rhea 15229, 15230; KEGG R00885; MetaNetX MNXR145509
   Note: Imported from aragem model, gpr from Uniprot

4. D-mannose 6-phosphate 1,6-phosphomutase, EC 5.4.2.8
   2 H+, proton + D-Mannose 6-phosphate + 0.44804 prot_standard → D-Mannose 1-phosphate  (chloroplast)
   Rhea 11140, 11141; KEGG R01818; MetaNetX MNXR145703
   Note: Evidence and GPR from Uniprot or BRENDA

5. D-mannose 6-phosphate 1,6-phosphomutase (reversible), EC 5.4.2.8
   D-Mannose 1-phosphate + 0.44804 prot_standard → 2 H+, proton + D-Mannose 6-phosphate  (chloroplast)
   Rhea 11140, 11141; KEGG R01818; MetaNetX MNXR145703
   Note: Evidence and GPR from Uniprot or BRENDA

6. alpha-D-Glucose 6-phosphate ketol-isomerase (reversible), EC 5.3.1.9
   D-Fructose 6-phosphate + 0.0239154 prot_G01139 → alpha-D-Glucose 6-phosphate  (chloroplast)
   Genes: ATBla_1_4G31460
   Rhea 11816, 11817; KEGG R02740; MetaNetX MNXR197739

7. alpha-D-Glucose 6-phosphate ketol-isomerase, EC 5.3.1.9
   alpha-D-Glucose 6-phosphate + 0.00466817 prot_G01139 → D-Fructose 6-phosphate  (chloroplast)
   Genes: ATBla_1_4G31460
   Rhea 11816, 11817; KEGG R02740; MetaNetX MNXR197739